ec3HP (hongzhonglu/Unified_Yeast_GEMs_Database): beta-Alanine metabolism
Organism: Saccharomyces cerevisiae S288C
18 reactions and 12 genes.
The model file names no subsystems; reactions are grouped by the subsystem or pathway that their identifiers have in BiGG, VMH, KEGG or MetaCyc, so a group may be only a fragment of its pathway.

1. aldehyde dehydrogenase (acetaldehyde, NADP) (No1)
   acetaldehyde + H2O + NADP(+) + 1.26263e-05 prot_P54115 -> acetate + 2 H+ + NADPH  (cytoplasm)
   Genes: ALD6 [YPL061W]

2. aldehyde dehydrogenase (acetylaldehyde, NAD) (No1)
   acetaldehyde [mitochondrion] + H2O [mitochondrion] + NAD [mitochondrion] + 7.73754e-06 prot_P46367 [cytoplasm] -> acetate [mitochondrion] + 2 H+ [mitochondrion] + NADH [mitochondrion]
   Genes: ALD4 [YOR374W]

3. aldehyde dehydrogenase (acetylaldehyde, NADP) (arm)
   acetaldehyde + H2O + NADP(+) -> pmet_r_0175  (mitochondrion)
   Genes: ALD5 [YER073W] or ALD4 [YOR374W]

4. aldehyde dehydrogenase (indole-3-acetaldehyde, NAD) (No1)
   H2O [mitochondrion] + indol-3-ylacetaldehyde [mitochondrion] + NAD [mitochondrion] + 3.90851e-06 prot_P46367 [cytoplasm] -> 2 H+ [mitochondrion] + indole-3-acetate [mitochondrion] + NADH [mitochondrion]
   Genes: ALD4 [YOR374W]

5. aldehyde dehydrogenase (indole-3-acetaldehyde, NADP) (No1)
   H2O + indol-3-ylacetaldehyde + NADP(+) + 1.26263e-05 prot_P54115 -> 2 H+ + indole-3-acetate + NADPH  (cytoplasm)
   Genes: ALD6 [YPL061W]

6. aldehyde dehydrogenase (indole-3-acetaldehyde, NADP) (arm)
   H2O + indol-3-ylacetaldehyde + NADP(+) -> pmet_r_0178  (mitochondrion)
   Genes: ALD5 [YER073W] or ALD4 [YOR374W]

7. aldehyde dehydrogenase (phenylacetaldehyde, NAD) (arm)
   H2O + NAD + phenylacetaldehyde -> pmet_r_0185  (cytoplasm)
   Genes: ALD3 [YMR169C] or ALD2 [YMR170C]

8. Aminobutyraldehyde dehydrogenase (No1)
   4-aminobutanal [mitochondrion] + H2O [mitochondrion] + NAD [mitochondrion] + 3.90851e-06 prot_P46367 [cytoplasm] -> gamma-aminobutyrate [mitochondrion] + 2 H+ [mitochondrion] + NADH [mitochondrion]
   Genes: ALD4 [YOR374W]

9. pantothenate synthase (No1)
   (R)-pantoate + ATP + beta-alanine + 0.00173611 prot_P40459 -> (R)-pantothenate + AMP + diphosphate + H+  (cytoplasm)
   Genes: PAN6 [YIL145C]

10. poylamine oxidase (No1)
   H2O + N(1)-acetylspermine + oxygen + 7.12251e-06 prot_P50264 -> 3-aminopropanal + hydrogen peroxide + N(1)-acetylspermidine  (cytoplasm)
   Genes: FMS1 [YMR020W]

11. aldehyde dehydrogenase (3-aminopropanal, NAD) (arm)
   3-aminopropanal + H2O + NAD -> pmet_r_0172  (cytoplasm)
   Genes: HFD1 [YMR110C] or ALD3 [YMR169C] or ALD2 [YMR170C]

12. polyamine oxidase (No1)
   H2O + N(1)-acetylspermidine + oxygen + 7.12251e-06 prot_P50264 -> 3-aminopropanal + hydrogen peroxide + N-acetylputrescine  (cytoplasm)
   Genes: FMS1 [YMR020W]

13. spermidine synthase (No1)
   putrescine + S-adenosylmethioninamine + 0.000146199 prot_Q12074 -> 5'-S-methyl-5'-thioadenosine + H+ + spermidine  (cytoplasm)
   Genes: SPE3 [YPR069C]

14. spermine synthase (No1)
   S-adenosylmethioninamine + spermidine + 8.68056e-06 prot_Q12455 -> 5'-S-methyl-5'-thioadenosine + H+ + spermine  (cytoplasm)
   Genes: SPE4 [YLR146C]

15. poylamine oxidase (No1)
   H2O + oxygen + spermine + 7.12251e-06 prot_P50264 -> 3-aminopropanal + hydrogen peroxide + spermidine  (cytoplasm)
   Genes: FMS1 [YMR020W]

16. acetaldehyde dehydrogenase (arm)
   acetaldehyde + H2O + NAD -> pmet_r_2116  (cytoplasm)
   Genes: HFD1 [YMR110C] or ALD2 [YMR170C] or ALD5 [YER073W] or ALD4 [YOR374W]

17. 4-aminobutyrate transaminase (No1)
   2-oxoglutarate [cytoplasm] + gamma-aminobutyrate [cytoplasm] + 1.80375e-05 rot_P17649 [0] -> L-glutamate [cytoplasm] + succinic semialdehyde [cytoplasm]
   Genes: UGA1 [YGR019W]

18. glutamate decarboxylase (No1)
   H+ + L-glutamate + 4.68744e-06 prot_Q04792 -> carbon dioxide + gamma-aminobutyrate  (cytoplasm)
   Genes: GAD1 [YMR250W]